One subsystem of AGORA2 Finegoldia magna SY403409CC001050417, a genome-scale metabolic model of Finegoldia magna SY403409CC001050417, version 2.01: 48 reactions and 21 genes.

- AMP + ATP ⇌ 2 ADP in the cytosol. Adenylate Kinase (EC 2.7.4.3), encoded by 866779.4.479_17.peg.
- AMP + dTTP ⇌ ADP + dTDP in the cytosol. adenylate kinase (dTTP), encoded by 866779.4.479_17.peg.
- AMP + GTP ⇌ ADP + GDP in the cytosol. Adentylate Kinase (GTP) (EC 2.7.4.10, 2.7.4.4), encoded by 866779.4.479_17.peg.
- ATP → 3,5-cyclic AMP(1-) + Diphosphate in the cytosol. Adenylate Cyclase (EC 4.6.1.1), encoded by HMPREF9489_RS05600 or HMPREF9489_RS05600.
- ADPribose + H2O → AMP + 2 H+ + alpha-D-Ribose 5-phosphate in the cytosol. ADPribose Diphosphatase (EC 3.6.1.13), encoded by HMPREF9489_RS08305.
- L-aspartate + GTP + IMP → N6-(1,2-Dicarboxyethyl)-AMP + GDP + 2 H+ + phosphate in the cytosol. Adenylosuccinate Synthase (EC 6.3.4.4), encoded by 866779.4.1346.peg.
- H2O + adenosine 3,5-bismonophosphate(4-) → AMP + phosphate in the cytosol. 3, 5-Bisphosphate Nucleotidase (EC 3.1.3.7, 3.1.3.97), no gene assigned.
- ATP + Ammonium + UTP → ADP + CTP + 2 H+ + phosphate in the cytosol. CTP Synthase (NH3) (EC 6.3.4.2), encoded by HMPREF9489_RS08135.
- AMP + CTP ⇌ ADP + CDP in the cytosol. adenylate kinase (CTP), encoded by 866779.4.479_17.peg.
- ATP + CMP ⇌ ADP + CDP in the cytosol. Cytidylate Kinase (CMP) (EC 2.7.4.14, 2.7.4.25), encoded by HMPREF9489_RS08345.
- CDP + Reduced thioredoxin → dCDP + H2O + Oxidized thioredoxin in the cytosol. Ribonucleoside-Diphosphate Reductase (CDP) (EC 1.17.4.1), encoded by HMPREF9489_RS09605 or HMPREF9489_RS00300.
- AMP + dCTP ⇌ ADP + dCDP in the cytosol. adenylate kinase (dCTP), encoded by 866779.4.479_17.peg.
- ATP + dCMP ⇌ ADP + dCDP in the cytosol. Cytidylate Kinase (dCMP) (EC 2.7.4.13, 2.7.4.14, 2.7.4.25), encoded by HMPREF9489_RS08345.
- CTP + Reduced thioredoxin → dCTP + H2O + Oxidized thioredoxin in the cytosol. ribonucleoside-triphosphate reductase (CTP) (EC 1.17.4.2), encoded by HMPREF9489_RS09320.
- ATP + Cytidine → ADP + CMP + H+ in the cytosol. ATPcytidine 5-Phosphotransferase (EC 2.7.1.213, 2.7.1.48), encoded by HMPREF9489_RS01070.
- Cytidine + GTP → CMP + GDP + H+ in the cytosol. cytidine kinase (GTP) (EC 2.7.1.213, 2.7.1.48), encoded by HMPREF9489_RS01070.
- Cytidine + ITP(3-) → CMP + H+ + IDP(3-) in the cytosol. ITPcytidine 5-phosphotransferase (EC 2.7.4.14), encoded by HMPREF9489_RS08345.
- Cytidine + UTP → CMP + H+ + UDP in the cytosol. UTPcytidine 5-phosphotransferase (EC 2.7.1.48), encoded by HMPREF9489_RS01070.
- ATP + dGMP ⇌ ADP + dGDP in the cytosol. Deoxyguanylate Kinase (dGMP:ATP) (EC 2.7.4.12, 2.7.4.13, 2.7.4.8), encoded by HMPREF9489_RS05850.
- AMP + dGTP ⇌ ADP + dGDP in the cytosol. adenylate kinase (dGTP), encoded by 866779.4.479_17.peg.
- ATP + Deoxyuridine → ADP + dUMP + H+ in the cytosol. Deoxyuridine Kinase (ATP:Deoxyuridine) (EC 2.7.1.145, 2.7.1.21), encoded by HMPREF9489_RS05545.
- dUMP + 5,10-Methylenetetrahydrofolate → 7,8-Dihydrofolate + dTMP in the cytosol. Thymidylate Synthase (EC 2.1.1.45), no gene assigned.
- ATP + dTMP → ADP + dTDP in the cytosol. DTMP Kinase (EC 2.7.4.12, 2.7.4.13, 2.7.4.9), encoded by HMPREF9489_RS02775.
- Deoxyuridine + phosphate ⇌ 2-Deoxy-D-ribose 1-phosphate + uracil in the cytosol. Deoxyuridine Phosphorylase (EC 2.4.2.1, 2.4.2.2, 2.4.2.3, 2.4.2.4), encoded by HMPREF9489_RS03400 or HMPREF9489_RS00150.
- Guanosine + H2O → Guanine + D-ribose in the cytosol. Guanosine ribohydrolase (EC 3.2.2.1), encoded by HMPREF9489_RS01025.
- H2O + IMP + NAD+ → H+ + NADH + Xanthosine 5-phosphate in the cytosol. IMP Dehydrogenase (EC 1.1.1.205), encoded by 866779.4.792_19.peg.
- ATP + L-glutamine + H2O + Xanthosine 5-phosphate → AMP + L-glutamate + GMP + 2 H+ + Diphosphate in the cytosol. GMP Synthase (EC 6.3.5.2), encoded by 866779.4.796_17.peg.
- ATP + GMP ⇌ ADP + GDP in the cytosol. Guanylate Kinase (GMP:ATP) (EC 2.7.4.8), encoded by HMPREF9489_RS05850.
- dATP + GMP ⇌ dADP + GDP in the cytosol. guanylate kinase (GMPdATP) (EC 2.7.4.8), encoded by HMPREF9489_RS05850.
- AMP + dATP ⇌ ADP + dADP in the cytosol. adenylate kinase (dATP), encoded by 866779.4.479_17.peg.
- ATP + dAMP(2-) ⇌ ADP + dADP in the cytosol. ATP:AMP Phosphotransferase Ec:2.7.4.11, encoded by HMPREF9489_RS02330.
- H2O + Inosine → Hypoxanthine + D-ribose in the cytosol. Inosine hydrolase (EC 3.2.2.8), encoded by HMPREF9489_RS01025.
- Adenosine + phosphate ⇌ Adenine + alpha-D-Ribose 1-phosphate in the cytosol. Purine-Nucleoside Phosphorylase (Adenosine) (EC 2.4.2.1), encoded by HMPREF9489_RS00150 or HMPREF9489_RS03400.
- phosphate + xanthosine ⇌ alpha-D-Ribose 1-phosphate + Xanthine in the cytosol. Purine-Nucleoside Phosphorylase (Xanthosine) (EC 2.4.2.-, 2.4.2.1), encoded by HMPREF9489_RS00150 or HMPREF9489_RS03400.
- ADP + Reduced thioredoxin → dADP + H2O + Oxidized thioredoxin in the cytosol. Ribonucleoside-Diphosphate Reductase (ADP) (EC 1.17.4.1), encoded by HMPREF9489_RS09605 or HMPREF9489_RS00300.
- GDP + Reduced thioredoxin → dGDP + H2O + Oxidized thioredoxin in the cytosol. Ribonucleoside-Diphosphate Reductase (GDP) (EC 1.17.4.1), encoded by HMPREF9489_RS09605 or HMPREF9489_RS00300.
- Reduced thioredoxin + UDP → dUDP + H2O + Oxidized thioredoxin in the cytosol. Ribonucleoside-Diphosphate Reductase (UDP) (EC 1.17.4.1), encoded by HMPREF9489_RS09605 or HMPREF9489_RS00300.
- AMP + dUTP ⇌ ADP + dUDP in the cytosol. adenylate kinase (dUTP), encoded by 866779.4.479_17.peg.
- ATP + Reduced thioredoxin → dATP + H2O + Oxidized thioredoxin in the cytosol. ribonucleoside-triphosphate reductase (ATP) (EC 1.17.4.2), encoded by HMPREF9489_RS09320.
- GTP + Reduced thioredoxin → dGTP + H2O + Oxidized thioredoxin in the cytosol. ribonucleoside-triphosphate reductase (GTP) (EC 1.17.4.2), encoded by HMPREF9489_RS09320.
- dGTP + H2O → Deoxyguanosine + triphosphate(5-) in the cytosol. Nucleoside triphosphate tripolyhydrolase (EC 3.1.5.1), encoded by HMPREF9489_RS08360.
- AMP + triphosphate(5-) ⇌ ADP + Diphosphate in the cytosol. adenylate kinase (Inorganic triphosphate) (EC 2.7.4.3), encoded by HMPREF9489_RS02330.
- Reduced thioredoxin + UTP → dUTP + H2O + Oxidized thioredoxin in the cytosol. ribonucleoside-triphosphate reductase (UTP) (EC 1.17.4.2), encoded by HMPREF9489_RS09320.
- ATP + H+ + sulfate → 5-adenylyl sulfate(2-) + Diphosphate in the cytosol. Sulfate Adenylyltransferase (EC 2.7.7.4), encoded by 866779.4.1176_11.peg.
- ATP + Thymidine → ADP + dTMP + H+ in the cytosol. Thymidine Kinase (ATP:Thymidine) (EC 2.7.1.145, 2.7.1.21), encoded by HMPREF9489_RS05545.
- ATP + UMP ⇌ ADP + UDP in the cytosol. UMP Kinase (EC 2.7.4.14, 2.7.4.22, 2.7.4.4), no gene assigned.
- AMP + UTP ⇌ ADP + UDP in the cytosol. Uridine triphosphate:AMP phosphotransferase (EC 2.7.4.10), encoded by 866779.4.479_17.peg.
- H2O + xanthosine → D-ribose + Xanthine in the cytosol. Xanthosine hydrolase (EC 3.2.2.8), encoded by HMPREF9489_RS01025.

Genes: 866779.4.479_17.peg, HMPREF9489_RS02330, HMPREF9489_RS05600, HMPREF9489_RS08305, 866779.4.1346.peg, HMPREF9489_RS08135, HMPREF9489_RS01070, HMPREF9489_RS08345, HMPREF9489_RS05850, HMPREF9489_RS02775, HMPREF9489_RS05545, HMPREF9489_RS03400, HMPREF9489_RS00150, 866779.4.796_17.peg, HMPREF9489_RS01025, 866779.4.792_19.peg, HMPREF9489_RS08360, HMPREF9489_RS09605, HMPREF9489_RS00300, HMPREF9489_RS09320, 866779.4.1176_11.peg

Subsystem: Nucleotide interconversion